One subsystem of 370_genome (pavan-kumar-s/community_modelling), a genome-scale metabolic model of an organism or community that the file does not name: 4 reactions and 3 genes.

- H2O + L-Methionine -> NH3 + MTTL + 2-Oxobutyrate in the cytosol. L-methionine methanethiol-lyase (deaminating;2-oxobutanoate-forming) (EC 4.4.1.11), encoded by NODE_1_139128_140270 or NODE_1_439660_440961 or NODE_2_63834_62668.
- H2O + Selenomethionine <-> NH3 + 2-Oxobutyrate + Methaneselenol in the cytosol. Selenomethionine methanethiol-lyase (deaminating) (EC 4.4.1.1, 4.2.1.15), encoded by NODE_1_139128_140270 or NODE_1_439660_440961 or NODE_2_63834_62668.
- L-Methionine <-> MTTL + 2-Aminobut-2-enoate in the cytosol. L-methionine methanethiol-lyase (EC 4.4.1.11), encoded by NODE_1_139128_140270 or NODE_1_439660_440961 or NODE_2_63834_62668.
- H2O + 2-Aminobut-2-enoate -> NH3 + 2-Oxobutyrate in the cytosol. 2-Aminobut-2-enoate aminohydrolase (spontaneous) (EC 4.4.1.1, 4.2.1.15), encoded by NODE_1_139128_140270 or NODE_1_439660_440961 or NODE_2_63834_62668.

Subsystem: dimethyl sulfide biosynthesis from methionine